Organism: Mus musculus
Category: Metabolic

Description:
A triglyceride (TG, triacylglycerol, TAG, or triacylglyceride) is an ester derived from glycerol and three fatty acids. Triglycerides are the main constituents of body fat in humans and other animals, as well as vegetable fat. They are also present in the blood to enable the bidirectional transference of adipose fat and blood glucose from the liver, and are a major component of human skin oils (Wikipedia). De novo biosynthesis of triglycerides is also known as the phosphatidic acid pathway, and it is mainly associated with the liver and adipose tissue. All membrane-localized enzymes are coloured dark green in the image. First, dihydroxyacetone phosphate (or glycerone phosphate) from glycolysis is used by the cytosolic enzyme glycerol-3-phosphate dehydrogenase [NAD(+)] to synthesize sn-glycerol 3-phosphate. Second, the mitochondrial outer membrane enzyme glycerol-3-phosphate acyltransferase esterifies an acyl-group to the sn-1 position of sn-glycerol 3-phosphate to form 1-acyl-sn-glycerol 3-phosphate (lysophosphatidic acid or LPA). The next three steps are localized to the endoplasmic reticulum membrane. The enzyme 1-acyl-sn-glycerol-3-phosphate acyltransferase converts LPA into phosphatidic acid (1,2-diacyl-sn-glycerol 3-phosphate) by esterifying an acyl-group to the sn-2 position of the glycerol backbone. Next, magnesium-dependent phosphatidate phosphatase catalyzes the conversion of phosphatidic acid into diacylglycerol. Last, the enzyme diacylglycerol O-acyltransferase synthesizes triacylglycerol from diacylglycerol and a fatty acyl-CoA.

Steps:
1. NADH + Dihydroxyacetone phosphate + Hydrogen Ion => NAD + Glycerol 3-phosphate; catalyst: Glycerol-3-phosphate dehydrogenase [NAD(+)], cytoplasmic (Gpd1)
2. Glycerol 3-phosphate + cis-Vaccenoyl-CoA => Coenzyme A + LPA(18:1(11Z)/0:0); catalyst: Glycerol-3-phosphate acyltransferase 1, mitochondrial (Gpam)
3. Transport: LPA(18:1(11Z)/0:0) [Mitochondrial Outer Membrane] => LPA(18:1(11Z)/0:0) [Endoplasmic Reticulum Membrane]
4. Eicosapentaenoyl-CoA + LPA(18:1(11Z)/0:0) => Coenzyme A + PA(18:1(11Z)/20:5(5Z,8Z,11Z,14Z,17Z)); catalyst: 1-acyl-sn-glycerol-3-phosphate acyltransferase beta (Agpat2)
5. Water + PA(18:1(11Z)/20:5(5Z,8Z,11Z,14Z,17Z)) => DG(18:1(11Z)/20:5(5Z,8Z,11Z,14Z,17Z)/0:0) + Phosphate; catalyst: Phosphatidate phosphatase LPIN1 (Lpin1)
6. Osbondoyl-CoA + DG(18:1(11Z)/20:5(5Z,8Z,11Z,14Z,17Z)/0:0) => Coenzyme A + TG(18:1(11Z)/20:5(5Z,8Z,11Z,14Z,17Z)/22:5(4Z,7Z,10Z,13Z,16Z)); catalyst: Diacylglycerol O-acyltransferase 1 (Dgat1)

Linked pathways:
Glycolysis via Dihydroxyacetone phosphate

Proteins:
Diacylglycerol O-acyltransferase 1 (Dgat1, Q9Z2A7); Glycerol-3-phosphate acyltransferase 1, mitochondrial (Gpam, Q61586); Phosphatidate phosphatase LPIN1 (Lpin1, Q91ZP3); 1-acyl-sn-glycerol-3-phosphate acyltransferase beta (Agpat2, Q8K3K7); Glycerol-3-phosphate dehydrogenase [NAD(+)], cytoplasmic (Gpd1, P13707)

Metabolites:
Coenzyme A; DG(18:1(11Z)/20:5(5Z,8Z,11Z,14Z,17Z)/0:0); Dihydroxyacetone phosphate; Eicosapentaenoyl-CoA; Glycerol 3-phosphate; Hydrogen Ion; LPA(18:1(11Z)/0:0); NAD; NADH; Osbondoyl-CoA; PA(18:1(11Z)/20:5(5Z,8Z,11Z,14Z,17Z)); Phosphate; TG(18:1(11Z)/20:5(5Z,8Z,11Z,14Z,17Z)/22:5(4Z,7Z,10Z,13Z,16Z)); Water; cis-Vaccenoyl-CoA

Pathway: De Novo Triacylglycerol Biosynthesis TG(18:1(11Z)/20:5(5Z,8Z,11Z,14Z,17Z)/22:5(4Z,7Z,10Z,13Z,16Z)) (SMP0066323, PW067333)